One subsystem of AGORA2 Bifidobacterium breve MCC 1094, a genome-scale metabolic model of Bifidobacterium breve MCC 1094, version 2.01: 3 reactions and 9 genes.

1. Arogenate dehydrogenase (NAD+), EC 1.3.1.43
   L-Arogenate + NAD+ ⇌ CO2 + NADH + L-tyrosine  (cytosol)
   Genes: BBM1094_RS06010

2. Arogenate dehydrogenase (NADP+), EC 1.3.1.78
   L-Arogenate + NADP+ ⇌ CO2 + NADPH + L-tyrosine  (cytosol)
   Genes: BBM1094_RS06010

3. Tyrosine Transaminase, EC 2.6.1.1, 2.6.1.5, 2.6.1.57, 2.6.1.9
   2-Oxoglutarate + L-tyrosine ⇌ 3-(4-hydroxyphenyl)pyruvate + L-glutamate  (cytosol)
   Genes: (BBM1094_RS00375 or BBM1094_RS08495 or BBM1094_RS01000 or BBM1094_RS02130 or BBM1094_RS02185 or BBM1094_RS09115 or BBM1094_RS00110) or BBM1094_RS02185 or (unknown gene and BBM1094_RS06380)

Genes: BBM1094_RS06010, BBM1094_RS00375, BBM1094_RS08495, BBM1094_RS01000, BBM1094_RS02130, BBM1094_RS02185, BBM1094_RS09115, BBM1094_RS00110, BBM1094_RS06380

Subsystem: Tyrosine metabolism